1_base (AuReMe/MeneVal): galactitol degradation
Organism: an organism or community that the file does not name
5 reactions and 63 genes.

1. RXN-16992
   D-tagatofuranose 6-phosphate ⇌ keto-D-tagatose 6-phosphate  (cytosol)

2. Galactitol-1-phosphate 5-dehydrogenase (1.1.1.251-RXN)
   galactitol 1-phosphate + NAD+ ⇌ keto-D-tagatose 6-phosphate + NADH + H+  (cytosol)
   Genes: c2616

3. Putative tagatose 6-phosphate kinase agaZ (TAGAKIN-RXN)
   D-tagatofuranose 6-phosphate + ATP → H+ + D-tagatofuranose 1,6-bisphosphate + ADP  (cytosol)
   Genes: (c3887) or (c2620)

4. Tagatose-bisphosphate aldolase gatY (TAGAALDOL-RXN)
   D-tagatofuranose 1,6-bisphosphate → D-glyceraldehyde 3-phosphate + glycerone phosphate  (cytosol)
   Genes: (c2621 and c4018) or (c3887) or (c2620) or (c3894) or (c4018) or (c4827) or (c2621)

5. Nitrogen regulatory IIA protein (TRANS-RXN-161)
   an [HPr protein]-Nπ-phospho-L-histidine [cytosol] + galactitol [extracellular] → galactitol 1-phosphate [cytosol] + an [HPr]-L-histidine [cytosol]
   Genes: (c1373) or (c2137) or (c1959) or (c2962) or (c0755) or (c2618) or (c2702) or (c2013) or (c5283) or (c2950) or (c3895) or (c3888) or (c2223) or (c1958) or (c2952) or (c5339) or (c2619) or (c3257) or (c4487) or (c4644) or (c4416) or (c4907) or (c4486) or (c4758) or (c2926) or (c2704) or (c5406) or (c3258) or (c4984) or (c4278) or (c2925) or (c3256) or (c4279) or (c4906) or (c2224) or (c1957) or (c3516) or (c3897) or (c3964) or (c3515) or (c3896) or (c0158) or (c3891) or (c2951) or (c4277) or (c2136) or (c3408) or (c4908) or (c4912) or (c2617) or (c2135) or (c2226) or (c2922) or (c4985) or (c0458) or (c5284)

Genes: c2616, c2621, c4018, c3887, c2620, c3894, c4827, c1373, c2137, c1959, c2962, c0755, c2618, c2702, c2013, c5283, c2950, c3895, c3888, c2223, c1958, c2952, c5339, c2619, c3257, c4487, c4644, c4416, c4907, c4486, c4758, c2926, c2704, c5406, c3258, c4984, c4278, c2925, c3256, c4279, c4906, c2224, c1957, c3516, c3897, c3964, c3515, c3896, c0158, c3891, c2951, c4277, c2136, c3408, c4908, c4912, c2617, c2135, c2226, c2922, c4985, c0458, c5284